Pathway: Degradation of flavonoids - Asticcacaulis sp. MM231
KEGG pathway astm00946
Organism: Asticcacaulis sp. MM231 (Prokaryotes > Bacteria > Alphaproteobacteria > Asticcacaulis)
Projected from a reference pathway through KEGG orthologs, so not all of it need apply to this organism.
Only part of this genome's gene assignments is listed here.
Class: Metabolism > Biosynthesis of other secondary metabolites

## Reactions
  Daidzin => Daidzein. Daidzin + H2O <=> Daidzein + beta-D-Glucose (R13051, EC 3.2.1.21). Catalysed by beta-glucosidase: MMA231_01376, xyl3A_4 (MMA231_04236).
  Genistin => Genistein. Genistin + H2O <=> Genistein + beta-D-Glucose (R13052, EC 3.2.1.21). Catalysed by beta-glucosidase: MMA231_01376, xyl3A_4.
  Isoquercitrin => Quercetin. Isoquercitrin + H2O <=> Quercetin + beta-D-Glucose (R13065, EC 3.2.1.21). Catalysed by beta-glucosidase: MMA231_01376, xyl3A_4.
  Naringenin 7-O-beta-D-glucoside => Naringenin. Naringenin 7-O-beta-D-glucoside + H2O <=> Naringenin + beta-D-Glucose (R13081, EC 3.2.1.21). Catalysed by beta-glucosidase: MMA231_01376, xyl3A_4.
